One subsystem of KBase model GCF_001281045.1, a genome-scale metabolic model of Spiroplasma cantharicola: 4 reactions.
The model file names no subsystems; reactions are grouped by the subsystem or pathway that their identifiers have in BiGG, VMH, KEGG or MetaCyc, so a group may be only a fragment of its pathway.

1. L-Valine:NAD+ oxidoreductase(deaminating), EC 1.4.1.-, 1.4.1.23, 1.4.1.9
   NADH + NH3 + H+ + 3-Methyl-2-oxobutanoate → H2O + NAD + L-Valine  (cytosol)

2. L-leucine:NAD+ oxidoreductase(deaminating), EC 1.4.1.9
   NADH + NH3 + H+ + 4MOP → H2O + NAD + L-Leucine  (cytosol)

3. (S)-3-Hydroxy-3-methylglutaryl-CoA hydro-lyase (trans-3-methylglutaconyl-CoA-forming), EC 4.2.1.18
   HMG-CoA → H2O + 3-Methylglutaconyl-CoA  (cytosol)

4. 3-Methylcrotonoyl-CoA:carbon-dioxide ligase (ADP-forming), EC 6.4.1.4
   ADP + Phosphate + H+ + 3-Methylglutaconyl-CoA → ATP + H2CO3 + Dimethylacryloyl-CoA  (cytosol)

Subsystem: Valine, leucine and isoleucine degradation